One subsystem of . (ModelSEED/MicrobiomeNotebooks), a genome-scale metabolic model of Subdoligranulum variabile DSM 15176: 3 reactions and 3 genes.
The model file names no subsystems; reactions are grouped by the subsystem or pathway that their identifiers have in BiGG, VMH, KEGG or MetaCyc, so a group may be only a fragment of its pathway.

- ATP + L-Alanine + UDP-MurNAc -> ADP + Phosphate + H+ + UDP-N-acetylmuramoyl-L-alanine in the cytosol. UDP-N-acetylmuramate:L-alanine ligase (ADP-forming) (EC 6.3.2.8), encoded by LNLACP_13280.
- ATP + D-Glutamate + UDP-N-acetylmuramoyl-L-alanine -> ADP + Phosphate + H+ + UDP-N-acetylmuramoyl-L-alanyl-D-glutamate in the cytosol. UDP-N-acetylmuramoyl-L-alanine:D-glutamate ligase(ADP-forming) (EC 6.3.2.9), encoded by LNLACP_02565.
- L-Glutamate <-> D-Glutamate in the cytosol. glutamate racemase (EC 5.1.1.3), encoded by LNLACP_05060.

Genes: LNLACP_13280, LNLACP_02565, LNLACP_05060

Subsystem: D-Glutamine and D-glutamate metabolism